AGORA2 Escherichia coli B171: Transport, periplasmatic (part 5 of 6)
Organism: Escherichia coli B171
1131 reactions.

755. Glucuronate transport in via proton symport Misonidazole Glucuronide, periplasmatic (MISO_GLCt2pp)
   H+ [periplasm] + Misonidazole Glucuronide [periplasm] => H+ [cytosol] + Misonidazole Glucuronide [cytosol]

756. beta-glucuronidase reaction product export Misonidazole, periplasmatic (MISOtepp)
   Misonidazole [cytosol] => Misonidazole [periplasm]

757. Misonidazole diffusion extracellular to periplasm (MISOtex)
   Misonidazole [extracellular space] <=> Misonidazole [periplasm]

758. Menaquinone Secretion/ Uptake (Menaquinone 8), periplasmatic (MK8tpp)
   Menaquinone 8 [cytosol] <=> Menaquinone 8 [periplasm]

759. Menaquinone 8 diffusion extracellular to periplasm (MQN8tex)
   Menaquinone 8 [extracellular space] <=> Menaquinone 8 [periplasm]

760. Mn2+ diffusion extracellular to periplasm (MN2tex)
   Mn2+ [extracellular space] <=> Mn2+ [periplasm]

761. manganese transport in via proton symport, periplasmatic (MNt2pp)
   H+ [periplasm] + Mn2+ [periplasm] => H+ [cytosol] + Mn2+ [cytosol]

762. D-Mannitol diffusion extracellular to periplasm (MNLtex)
   D-Mannitol [extracellular space] <=> D-Mannitol [periplasm]

763. mannitol transport via PEP:Pyr PTS, periplasmatic (MNLptspp)
   D-Mannitol [periplasm] + Phosphoenolpyruvate [cytosol] => D-Mannitol 1-phosphate [cytosol] + Pyruvate [cytosol]

764. 3-(n-Morpholino)Propanesulfonic Acid diffusion extracellular to periplasm (MOPStex)
   3-(n-Morpholino)Propanesulfonic Acid [extracellular space] <=> 3-(n-Morpholino)Propanesulfonic Acid [periplasm]

765. MOPS transport via ABC system, periplasmatic (MOPSabcpp)
   ATP [cytosol] + H2O [cytosol] + 3-(n-Morpholino)Propanesulfonic Acid [periplasm] => ADP [cytosol] + H+ [cytosol] + 3-(n-Morpholino)Propanesulfonic Acid [cytosol] + phosphate [cytosol]

766. Menaquinone 7 secretion, periplasmatic (MQN7tepp)
   Menaquinone 7 [cytosol] => Menaquinone 7 [periplasm]

767. Menaquinone 7 diffusion extracellular to periplasm (MQN7tex)
   Menaquinone 7 [extracellular space] <=> Menaquinone 7 [periplasm]

768. Morphine 3-Glucuronide diffusion extracellular to periplasm (MRPHN_3GLCtex)
   Morphine 3-Glucuronide [extracellular space] <=> Morphine 3-Glucuronide [periplasm]

769. Glucuronate transport in via proton symport Morphine 3-Glucuronide, periplasmatic (MRPHN_3GLCt2pp)
   H+ [periplasm] + Morphine 3-Glucuronide [periplasm] => H+ [cytosol] + Morphine 3-Glucuronide [cytosol]

770. Morphine 6-Glucuronide diffusion extracellular to periplasm (MRPHN_6GLCtex)
   Morphine 6-Glucuronide [extracellular space] <=> Morphine 6-Glucuronide [periplasm]

771. Glucuronate transport in via proton symport Morphine 6-Glucuronide, periplasmatic (MRPHN_6GLCt2pp)
   H+ [periplasm] + Morphine 6-Glucuronide [periplasm] => H+ [cytosol] + Morphine 6-Glucuronide [cytosol]

772. beta-glucuronidase reaction product export Morphine, periplasmatic (MRPHNtepp)
   Morphine [cytosol] => Morphine [periplasm]

773. Morphine diffusion extracellular to periplasm (MRPHNtex)
   Morphine [extracellular space] <=> Morphine [periplasm]

774. methanesulfonate diffusion extracellular to periplasm (MSO3tex)
   methanesulfonate [extracellular space] <=> methanesulfonate [periplasm]

775. methanesulfonate transport via ABC system (periplasm), periplasmatic (MSO3abcpp)
   ATP [cytosol] + H2O [cytosol] + methanesulfonate [periplasm] => ADP [cytosol] + H+ [cytosol] + methanesulfonate [cytosol] + phosphate [cytosol]

776. Transport of Thf, Extracellular , periplasmatic (MTHFTepp)
   5-Methyltetrahydrofolate [cytosol] => 5-Methyltetrahydrofolate [periplasm]

777. Metronidazole Beta-D-Glucuronide diffusion extracellular to periplasm (MTZ_GLCtex)
   Metronidazole Beta-D-Glucuronide [extracellular space] <=> Metronidazole Beta-D-Glucuronide [periplasm]

778. Glucuronate transport in via proton symport Metronidazole Beta-D-Glucuronide, periplasmatic (MTZ_GLCt2pp)
   H+ [periplasm] + Metronidazole Beta-D-Glucuronide [periplasm] => H+ [cytosol] + Metronidazole Beta-D-Glucuronide [cytosol]

779. beta-glucuronidase reaction product export Metronidazole, periplasmatic (MTZtepp)
   Metronidazole [cytosol] => Metronidazole [periplasm]

780. Metronidazole diffusion extracellular to periplasm (MTZtex)
   Metronidazole [extracellular space] <=> Metronidazole [periplasm]

781. Sodium diffusion extracellular to periplasm (NA1tex)
   Sodium [extracellular space] <=> Sodium [periplasm]

782. Nicotinic acid transport by proton symport reversible, periplasmatic (NACt2rpp)
   H+ [cytosol] + Nicotinate [cytosol] <=> H+ [periplasm] + Nicotinate [periplasm]

783. Nicotinate diffusion extracellular to periplasm (NACtex)
   Nicotinate [extracellular space] <=> Nicotinate [periplasm]

784. Sodium Proton Antiporter (H:Na Is 1:1), periplasmatic (NAt3_1pp)
   H+ [periplasm] + Sodium [cytosol] <=> H+ [cytosol] + Sodium [periplasm]

785. Nicotinamide transport by proton symport reversible, periplasmatic (NCAMt2rpp)
   H+ [cytosol] + Nicotinamide [cytosol] <=> H+ [periplasm] + Nicotinamide [periplasm]

786. Nicotinamide diffusion extracellular to periplasm (NCAMtex)
   Nicotinamide [extracellular space] <=> Nicotinamide [periplasm]

787. Nitrosochloramphenicol diffusion extracellular to periplasm (NCHLPHNCLtex)
   Nitrosochloramphenicol [extracellular space] <=> Nitrosochloramphenicol [periplasm]

788. Transport of Ammonium ion, periplasmatic (NH4tbpp)
   Ammonium [periplasm] <=> Ammonium [cytosol]

789. Ammonium diffusion extracellular to periplasm (NH4tex)
   Ammonium [extracellular space] <=> Ammonium [periplasm]

790. NMN diffusion extracellular to periplasm (NMNtex)
   NMN [extracellular space] <=> NMN [periplasm]

791. NMN permease, periplasmatic (NMNPpp)
   NMN [periplasm] => NMN [cytosol]

792. Nitrite diffusion extracellular to periplasm (NO2tex)
   Nitrite [extracellular space] <=> Nitrite [periplasm]

793. nitrite transport in via proton symport, irreversible, periplasmatic (NO2t2pp)
   H+ [periplasm] + Nitrite [periplasm] => H+ [cytosol] + Nitrite [cytosol]

794. Nitrate diffusion extracellular to periplasm (NO3tex)
   Nitrate [extracellular space] <=> Nitrate [periplasm]

795. nitrate transport via ABC system, periplasmatic (NO3abcpp), EC 3.6.3.26
   ATP [cytosol] + H2O [cytosol] + Nitrate [periplasm] => ADP [cytosol] + H+ [cytosol] + Nitrate [cytosol] + phosphate [cytosol]

796. Nisoldipine (M5) Glucuronide diffusion extracellular to periplasm (NSLDP_M5_GLCtex)
   Nisoldipine (M5) Glucuronide [extracellular space] <=> Nisoldipine (M5) Glucuronide [periplasm]

797. Glucuronate transport in via proton symport Nisoldipine (M5) Glucuronide, periplasmatic (NSLDP_M5_GLCt2pp)
   H+ [periplasm] + Nisoldipine (M5) Glucuronide [periplasm] => H+ [cytosol] + Nisoldipine (M5) Glucuronide [cytosol]

798. beta-glucuronidase reaction product export Nisoldipine (M5), periplasmatic (NSLDP_M5tepp)
   Nisoldipine (M5) [cytosol] => Nisoldipine (M5) [periplasm]

799. Nisoldipine (M5) diffusion extracellular to periplasm (NSLDP_M5tex)
   Nisoldipine (M5) [extracellular space] <=> Nisoldipine (M5) [periplasm]

800. Norverapamil Glucuronide diffusion extracellular to periplasm (NVERP_GLCtex)
   Norverapamil Glucuronide [extracellular space] <=> Norverapamil Glucuronide [periplasm]

801. Glucuronate transport in via proton symport Norverapamil Glucuronide, periplasmatic (NVERP_GLCt2pp)
   H+ [periplasm] + Norverapamil Glucuronide [periplasm] => H+ [cytosol] + Norverapamil Glucuronide [cytosol]

802. Norverapamil diffusion extracellular to periplasm (NVERPtex)
   Norverapamil [extracellular space] <=> Norverapamil [periplasm]

803. Nitrazepam, Benzalin, Neozepam diffusion extracellular to periplasm (NZPtex)
   Nitrazepam, Benzalin, Neozepam [extracellular space] <=> Nitrazepam, Benzalin, Neozepam [periplasm]

804. N-Hydroxylated Phenacetin Glucuronide diffusion extracellular to periplasm (N_OH_PHTN_GLCtex)
   N-Hydroxylated Phenacetin Glucuronide [extracellular space] <=> N-Hydroxylated Phenacetin Glucuronide [periplasm]

805. Glucuronate transport in via proton symport N-Hydroxylated Phenacetin Glucuronide, periplasmatic (N_OH_PHTN_GLCt2pp)
   N-Hydroxylated Phenacetin Glucuronide [periplasm] + H+ [periplasm] => N-Hydroxylated Phenacetin Glucuronide [cytosol] + H+ [cytosol]

806. beta-glucuronidase reaction product export N-Hydroxylated Phenacetin, periplasmatic (N_OH_PHTNtepp)
   N-Hydroxylated Phenacetin [cytosol] => N-Hydroxylated Phenacetin [periplasm]

807. N-Hydroxylated Phenacetin diffusion extracellular to periplasm (N_OH_PHTNtex)
   N-Hydroxylated Phenacetin [extracellular space] <=> N-Hydroxylated Phenacetin [periplasm]

808. O2 transport in via diffusion, periplasmatic (O2t5ipp)
   O2 [periplasm] => O2 [cytosol]

809. O2 diffusion extracellular to periplasm (O2tex)
   O2 [extracellular space] <=> O2 [periplasm]

810. octadecanoate (n-C18:0) diffusion extracellular to periplasm (OCDCAtex)
   octadecanoate (n-C18:0) [extracellular space] <=> octadecanoate (n-C18:0) [periplasm]

811. Octadecanoate transport via proton symport, periplasmatic (OCDCAt2pp)
   H+ [periplasm] + octadecanoate (n-C18:0) [periplasm] => H+ [cytosol] + octadecanoate (n-C18:0) [cytosol]

812. O-Desmethylepigalantamine Glucuronide diffusion extracellular to periplasm (ODSM_EGLTMN_GLCtex)
   O-Desmethylepigalantamine Glucuronide [extracellular space] <=> O-Desmethylepigalantamine Glucuronide [periplasm]

813. Glucuronate transport in via proton symport O-Desmethylepigalantamine Glucuronide, periplasmatic (ODSM_EGLTMN_GLCt2pp)
   H+ [periplasm] + O-Desmethylepigalantamine Glucuronide [periplasm] => H+ [cytosol] + O-Desmethylepigalantamine Glucuronide [cytosol]

814. beta-glucuronidase reaction product export O-Desmethylepigalantamine, periplasmatic (ODSM_EGLTMNtepp)
   O-Desmethylepigalantamine [cytosol] => O-Desmethylepigalantamine [periplasm]

815. O-Desmethylepigalantamine diffusion extracellular to periplasm (ODSM_EGLTMNtex)
   O-Desmethylepigalantamine [extracellular space] <=> O-Desmethylepigalantamine [periplasm]

816. O-Desmethylgalantamine Glucuronide diffusion extracellular to periplasm (ODSM_GLTMN_GLCtex)
   O-Desmethylgalantamine Glucuronide [extracellular space] <=> O-Desmethylgalantamine Glucuronide [periplasm]

817. Glucuronate transport in via proton symport O-Desmethylgalantamine Glucuronide, periplasmatic (ODSM_GLTMN_GLCt2pp)
   H+ [periplasm] + O-Desmethylgalantamine Glucuronide [periplasm] => H+ [cytosol] + O-Desmethylgalantamine Glucuronide [cytosol]

818. beta-glucuronidase reaction product export O-Desmethylgalantamine, periplasmatic (ODSM_GLTMNtepp)
   O-Desmethylgalantamine [cytosol] => O-Desmethylgalantamine [periplasm]

819. O-Desmethylgalantamine diffusion extracellular to periplasm (ODSM_GLTMNtex)
   O-Desmethylgalantamine [extracellular space] <=> O-Desmethylgalantamine [periplasm]

820. Etravarine Monohydroxylated Glucuronide (M7) diffusion extracellular to periplasm (OH_ETR_GLCtex)
   Etravarine Monohydroxylated Glucuronide (M7) [extracellular space] <=> Etravarine Monohydroxylated Glucuronide (M7) [periplasm]

821. Glucuronate transport in via proton symport Etravarine Monohydroxylated Glucuronide (M7), periplasmatic (OH_ETR_GLCt2pp)
   H+ [periplasm] + Etravarine Monohydroxylated Glucuronide (M7) [periplasm] => H+ [cytosol] + Etravarine Monohydroxylated Glucuronide (M7) [cytosol]

822. beta-glucuronidase reaction product export Etravarine Monohydroxylated (M1  M2  M3), periplasmatic (OH_ETRtepp)
   Etravarine Monohydroxylated (M1, M2, M3) [cytosol] => Etravarine Monohydroxylated (M1, M2, M3) [periplasm]

823. Etravarine Monohydroxylated (M1, M2, M3) diffusion extracellular to periplasm (OH_ETRtex)
   Etravarine Monohydroxylated (M1, M2, M3) [extracellular space] <=> Etravarine Monohydroxylated (M1, M2, M3) [periplasm]

824. Phenobarbital O-Glucuronide diffusion extracellular to periplasm (OH_PBL_GLCtex)
   Phenobarbital O-Glucuronide [extracellular space] <=> Phenobarbital O-Glucuronide [periplasm]

825. Glucuronate transport in via proton symport Phenobarbital O-Glucuronide, periplasmatic (OH_PBL_GLCt2pp)
   H+ [periplasm] + Phenobarbital O-Glucuronide [periplasm] => H+ [cytosol] + Phenobarbital O-Glucuronide [cytosol]

826. beta-glucuronidase reaction product export P-Hydroxyphenobarbital, periplasmatic (OH_PBLtepp)
   P-Hydroxyphenobarbital [cytosol] => P-Hydroxyphenobarbital [periplasm]

827. P-Hydroxyphenobarbital diffusion extracellular to periplasm (OH_PBLtex)
   P-Hydroxyphenobarbital [extracellular space] <=> P-Hydroxyphenobarbital [periplasm]

828. phenylacetate diffusion extracellular to periplasm (PACtex)
   phenylacetate [extracellular space] <=> phenylacetate [periplasm]

829. phenylacetate transport in via proton symporter, periplasmatic (PACt2rpp)
   H+ [periplasm] + phenylacetate [periplasm] <=> H+ [cytosol] + phenylacetate [cytosol]

830. Lead diffusion extracellular to periplasm (PBtex)
   Lead [extracellular space] <=> Lead [periplasm]

831. Lead (Pb+2) ABC transporter, periplasmatic (PBtpp)
   ATP [cytosol] + H2O [cytosol] + Lead [cytosol] => ADP [cytosol] + H+ [cytosol] + Lead [periplasm] + phosphate [cytosol]

832. Protoheme diffusion extracellular to periplasm (PHEMEtex)
   Protoheme [extracellular space] <=> Protoheme [periplasm]

833. Heme transport via ABC system, periplasmatic (HEMEtipp)
   ATP [cytosol] + H2O [cytosol] + Protoheme [periplasm] => ADP [cytosol] + H+ [cytosol] + Protoheme [cytosol] + phosphate [cytosol]

834. L-phenylalanine diffusion extracellular to periplasm (PHE_Ltex)
   L-phenylalanine [extracellular space] <=> L-phenylalanine [periplasm]

835. L-phenylalanine reversible transport via proton symport, periplasmatic (PHEt2rpp)
   H+ [periplasm] + L-phenylalanine [periplasm] <=> H+ [cytosol] + L-phenylalanine [cytosol]

836. 3-(3-Hydroxyphenyl)Propionate Glucuronide diffusion extracellular to periplasm (PHPPA_GLCtex)
   3-(3-Hydroxyphenyl)Propionate Glucuronide [extracellular space] <=> 3-(3-Hydroxyphenyl)Propionate Glucuronide [periplasm]

837. Glucuronate transport in via proton symport 3-(3-Hydroxyphenyl)Propionate Glucuronide, periplasmatic (PHPPA_GLCt2pp)
   H+ [periplasm] + 3-(3-Hydroxyphenyl)Propionate Glucuronide [periplasm] => H+ [cytosol] + 3-(3-Hydroxyphenyl)Propionate Glucuronide [cytosol]

838. beta-glucuronidase reaction product export 3-(3-hydroxyphenyl)propionate, periplasmatic (PHPPAtepp)
   p-hydroxyphenylpropionic acid [cytosol] => p-hydroxyphenylpropionic acid [periplasm]

839. p-hydroxyphenylpropionic acid diffusion extracellular to periplasm (PHPPAtex)
   p-hydroxyphenylpropionic acid [extracellular space] <=> p-hydroxyphenylpropionic acid [periplasm]

840. Phenacetin Glucuronide diffusion extracellular to periplasm (PHTN_GLCtex)
   Phenacetin Glucuronide [extracellular space] <=> Phenacetin Glucuronide [periplasm]

841. Glucuronate transport in via proton symport Phenacetin Glucuronide, periplasmatic (PHTN_GLCt2pp)
   H+ [periplasm] + Phenacetin Glucuronide [periplasm] => H+ [cytosol] + Phenacetin Glucuronide [cytosol]

842. phosphate transport via ABC system, periplasmatic (PIabcpp)
   ATP [cytosol] + H2O [cytosol] + phosphate [periplasm] => ADP [cytosol] + H+ [cytosol] + 2 phosphate [cytosol]

843. PIt6b irreversible, periplasmatic (PIt6bipp)
   H+ [periplasm] + phosphate [periplasm] => H+ [cytosol] + phosphate [cytosol]

844. PIt7ir, periplasmatic (PIt7irpp)
   3 Sodium [periplasm] + phosphate [periplasm] => 3 Sodium [cytosol] + phosphate [cytosol]

845. hydrogenphosphate diffusion extracellular to periplasm (PItex)
   phosphate [extracellular space] <=> phosphate [periplasm]

846. (R)-Pantothenate diffusion extracellular to periplasm (PNTO_Rtex)
   (R)-Pantothenate [extracellular space] <=> (R)-Pantothenate [periplasm]

847. Pantothenate sodium symporter, periplasmatic (PNTOt4pp)
   Sodium [periplasm] + (R)-Pantothenate [periplasm] => Sodium [cytosol] + (R)-Pantothenate [cytosol]

848. Propionate transport via proton symport reversible, periplasmatic (PPAt2rpp)
   H+ [cytosol] + Propionate [cytosol] <=> H+ [periplasm] + Propionate [periplasm]

849. propionate diffusion extracellular to periplasm (PPAtex)
   Propionate [extracellular space] <=> Propionate [periplasm]

850. Diphosphate exporter, periplasmatic (PPItepp)
   Diphosphate [cytosol] => Diphosphate [periplasm]

851. Diphosphate diffusion extracellular to periplasm (PPItex)
   Diphosphate [extracellular space] <=> Diphosphate [periplasm]

852. Phenylpropanoate diffusion extracellular to periplasm (PPPNtex)
   Phenylpropanoate [extracellular space] <=> Phenylpropanoate [periplasm]

853. 3-phenylpropionate transport via proton symport, reversible, periplasmatic (PPPNt2rpp)
   H+ [periplasm] + Phenylpropanoate [periplasm] <=> H+ [cytosol] + Phenylpropanoate [cytosol]

854. Probenecid Acyl Beta-D-Glucuronide diffusion extracellular to periplasm (PROB_GLCtex)
   Probenecid Acyl Beta-D-Glucuronide [extracellular space] <=> Probenecid Acyl Beta-D-Glucuronide [periplasm]

855. Glucuronate transport in via proton symport Probenecid Acyl Beta-D-Glucuronide, periplasmatic (PROB_GLCt2pp)
   H+ [periplasm] + Probenecid Acyl Beta-D-Glucuronide [periplasm] => H+ [cytosol] + Probenecid Acyl Beta-D-Glucuronide [cytosol]

856. beta-glucuronidase reaction product export Probenecid, periplasmatic (PROBtepp)
   Probenecid [cytosol] => Probenecid [periplasm]

857. Probenecid diffusion extracellular to periplasm (PROBtex)
   Probenecid [extracellular space] <=> Probenecid [periplasm]

858. Prontosil Glucuronide diffusion extracellular to periplasm (PRONT_GLCtex)
   Prontosil Glucuronide [extracellular space] <=> Prontosil Glucuronide [periplasm]

859. Glucuronate transport in via proton symport Prontosil Glucuronide, periplasmatic (PRONT_GLCt2pp)
   H+ [periplasm] + Prontosil Glucuronide [periplasm] => H+ [cytosol] + Prontosil Glucuronide [cytosol]

860. beta-glucuronidase reaction product export Prontosil, periplasmatic (PRONTtepp)
   Prontosil [cytosol] => Prontosil [periplasm]

861. Prontosil diffusion extracellular to periplasm (PRONTtex)
   Prontosil [extracellular space] <=> Prontosil [periplasm]

862. Propranolol Glucuronide diffusion extracellular to periplasm (PROPL_GLCtex)
   Propranolol Glucuronide [extracellular space] <=> Propranolol Glucuronide [periplasm]

863. Glucuronate transport in via proton symport Propranolol Glucuronide, periplasmatic (PROPL_GLCt2pp)
   H+ [periplasm] + Propranolol Glucuronide [periplasm] => H+ [cytosol] + Propranolol Glucuronide [cytosol]

864. beta-glucuronidase reaction product export Propranolol, periplasmatic (PROPLtepp)
   Propranolol [cytosol] => Propranolol [periplasm]

865. Propranolol diffusion extracellular to periplasm (PROPLtex)
   Propranolol [extracellular space] <=> Propranolol [periplasm]

866. L-proline diffusion extracellular to periplasm (PRO_Ltex)
   L-proline [extracellular space] <=> L-proline [periplasm]

867. Transport of Proline via Pat4, periplasmatic (PROPAT4tepp)
   L-proline [periplasm] <=> L-proline [cytosol]

868. L-proline transport via ABC system, periplasmatic (PROabcpp)
   ATP [cytosol] + H2O [cytosol] + L-proline [periplasm] => ADP [cytosol] + H+ [cytosol] + phosphate [cytosol] + L-proline [cytosol]

869. L proline transport in via proton symport, periplasmatic (PROt2pp)
   H+ [periplasm] + L-proline [periplasm] => H+ [cytosol] + L-proline [cytosol]

870. Na+/Proline-L Symporter, periplasmatic (PROt4pp)
   Sodium [periplasm] + L-proline [periplasm] => Sodium [cytosol] + L-proline [cytosol]

871. Paroxetine Mii Glucuronide diffusion extracellular to periplasm (PRX_MII_GLCtex)
   Paroxetine Mii Glucuronide [extracellular space] <=> Paroxetine Mii Glucuronide [periplasm]

872. Glucuronate transport in via proton symport Paroxetine Mii Glucuronide, periplasmatic (PRX_MII_GLCt2pp)
   H+ [periplasm] + Paroxetine Mii Glucuronide [periplasm] => H+ [cytosol] + Paroxetine Mii Glucuronide [cytosol]

873. beta-glucuronidase reaction product export Paroxetine Mii, periplasmatic (PRX_MIItepp)
   Paroxetine Mii [cytosol] => Paroxetine Mii [periplasm]

874. Paroxetine Mii diffusion extracellular to periplasm (PRX_MIItex)
   Paroxetine Mii [extracellular space] <=> Paroxetine Mii [periplasm]

875. Paroxetine Mi Glucuronide diffusion extracellular to periplasm (PRX_MI_GLCtex)
   Paroxetine Mi Glucuronide [extracellular space] <=> Paroxetine Mi Glucuronide [periplasm]

876. Glucuronate transport in via proton symport Paroxetine Mi Glucuronide, periplasmatic (PRX_MI_GLCt2pp)
   H+ [periplasm] + Paroxetine Mi Glucuronide [periplasm] => H+ [cytosol] + Paroxetine Mi Glucuronide [cytosol]

877. beta-glucuronidase reaction product export Paroxetine Mi, periplasmatic (PRX_MItepp)
   Paroxetine Mi [cytosol] => Paroxetine Mi [periplasm]

878. Paroxetine Mi diffusion extracellular to periplasm (PRX_MItex)
   Paroxetine Mi [extracellular space] <=> Paroxetine Mi [periplasm]

879. pitavastatin-glucuronide diffusion extracellular to periplasm (PTVSTGLUCtex)
   pitavastatin-glucuronide [extracellular space] <=> pitavastatin-glucuronide [periplasm]

880. Glucuronate transport in via proton symport pitavastatin-glucuronide, periplasmatic (PTVSTGLUCt2pp)
   H+ [periplasm] + pitavastatin-glucuronide [periplasm] => H+ [cytosol] + pitavastatin-glucuronide [cytosol]

881. beta-glucuronidase reaction product export pitavastatin, periplasmatic (PTVSTtepp)
   pitavastatin [cytosol] => pitavastatin [periplasm]

882. pitavastatin diffusion extracellular to periplasm (PTVSTtex)
   pitavastatin [extracellular space] <=> pitavastatin [periplasm]

883. pravastatin glucuronide diffusion extracellular to periplasm (PVSGLUCtex)
   pravastatin glucuronide [extracellular space] <=> pravastatin glucuronide [periplasm]

884. Glucuronate transport in via proton symport pravastatin glucuronide, periplasmatic (PVSGLUCt2pp)
   H+ [periplasm] + pravastatin glucuronide [periplasm] => H+ [cytosol] + pravastatin glucuronide [cytosol]

885. beta-glucuronidase reaction product export pravastatin, periplasmatic (PVStepp)
   pravastatin [cytosol] => pravastatin [periplasm]

886. pravastatin diffusion extracellular to periplasm (PVStex)
   pravastatin [extracellular space] <=> pravastatin [periplasm]

887. Pyridoxamine diffusion extracellular to periplasm (PYDAMtex)
   Pyridoxamine [extracellular space] <=> Pyridoxamine [periplasm]

888. Pyridoxamine transport via ECF transporter, periplasmatic (PYDAMabcpp)
   ATP [cytosol] + H2O [cytosol] + Pyridoxamine [periplasm] => ADP [cytosol] + H+ [cytosol] + phosphate [cytosol] + Pyridoxamine [cytosol]

889. Pyridoxine diffusion extracellular to periplasm (PYDXNtex)
   Pyridoxine [extracellular space] <=> Pyridoxine [periplasm]

890. Pyridoxine transport via ECF transporter, periplasmatic (PYDXNabcpp)
   ATP [cytosol] + H2O [cytosol] + Pyridoxine [periplasm] => ADP [cytosol] + H+ [cytosol] + phosphate [cytosol] + Pyridoxine [cytosol]

891. Pyridoxal diffusion extracellular to periplasm (PYDXtex)
   Pyridoxal [extracellular space] <=> Pyridoxal [periplasm]

892. Pyridoxal transport via ECF transporter, periplasmatic (PYDXabcpp)
   ATP [cytosol] + H2O [cytosol] + Pyridoxal [periplasm] => ADP [cytosol] + H+ [cytosol] + phosphate [cytosol] + Pyridoxal [cytosol]

893. Lactam N-Glucuronide Of R406 diffusion extracellular to periplasm (R406_GLCtex)
   Lactam N-Glucuronide Of R406 [extracellular space] <=> Lactam N-Glucuronide Of R406 [periplasm]

894. Glucuronate transport in via proton symport Lactam N-Glucuronide Of R406, periplasmatic (R406_GLCt2pp)
   H+ [periplasm] + Lactam N-Glucuronide Of R406 [periplasm] => H+ [cytosol] + Lactam N-Glucuronide Of R406 [cytosol]

895. beta-glucuronidase reaction product export R406, periplasmatic (R406tepp)
   R406 [cytosol] => R406 [periplasm]

896. R406 diffusion extracellular to periplasm (R406tex)
   R406 [extracellular space] <=> R406 [periplasm]

897. Glucuronide R529 diffusion extracellular to periplasm (R529_GLCtex)
   Glucuronide R529 [extracellular space] <=> Glucuronide R529 [periplasm]

898. Glucuronate transport in via proton symport Glucuronide R529, periplasmatic (R529_GLCt2pp)
   H+ [periplasm] + Glucuronide R529 [periplasm] => H+ [cytosol] + Glucuronide R529 [cytosol]

899. beta-glucuronidase reaction product export R529, periplasmatic (R529tepp)
   R529 [cytosol] => R529 [periplasm]

900. R529 diffusion extracellular to periplasm (R529tex)
   R529 [extracellular space] <=> R529 [periplasm]

901. R788 (Fostamatinib) diffusion extracellular to periplasm (R788tex)
   R788 (Fostamatinib) [extracellular space] <=> R788 (Fostamatinib) [periplasm]

902. regorafenib-N-?î?Ö-glucuronide diffusion extracellular to periplasm (REGFNB_GLCtex)
   regorafenib-N-ß-glucuronide [extracellular space] <=> regorafenib-N-ß-glucuronide [periplasm]

903. Glucuronate transport in via proton symport regorafenib-glucuronide, periplasmatic (REGFNB_GLCt2pp)
   H+ [periplasm] + regorafenib-N-ß-glucuronide [periplasm] => H+ [cytosol] + regorafenib-N-ß-glucuronide [cytosol]

904. beta-glucuronidase reaction product export regorafenib, periplasmatic (REGFNBtepp)
   Regorafenib [cytosol] => Regorafenib [periplasm]

905. Regorafenib diffusion extracellular to periplasm (REGFNBtex)
   Regorafenib [extracellular space] <=> Regorafenib [periplasm]

906. Repaglinide Acyl-Beta-D-Glucuronide diffusion extracellular to periplasm (REP_GLCtex)
   Repaglinide Acyl-Beta-D-Glucuronide [extracellular space] <=> Repaglinide Acyl-Beta-D-Glucuronide [periplasm]

907. Glucuronate transport in via proton symport Repaglinide Acyl-Beta-D-Glucuronide, periplasmatic (REP_GLCt2pp)
   H+ [periplasm] + Repaglinide Acyl-Beta-D-Glucuronide [periplasm] => H+ [cytosol] + Repaglinide Acyl-Beta-D-Glucuronide [cytosol]

908. beta-glucuronidase reaction product export Repaglinide, periplasmatic (REPtepp)
   Repaglinide [cytosol] => Repaglinide [periplasm]

909. Repaglinide diffusion extracellular to periplasm (REPtex)
   Repaglinide [extracellular space] <=> Repaglinide [periplasm]

910. Riboflavin diffusion extracellular to periplasm (RIBFLVtex)
   Riboflavin [extracellular space] <=> Riboflavin [periplasm]

911. riboflavin transport in via proton symport reversible, periplasmatic (RIBFLVt2rpp)
   H+ [periplasm] + Riboflavin [periplasm] <=> H+ [cytosol] + Riboflavin [cytosol]

912. D-ribose diffusion extracellular to periplasm (RIB_Dtex)
   D-ribose [extracellular space] <=> D-ribose [periplasm]

913. D-ribose transport via ABC system, periplasmatic (RIBabcpp), EC 3.6.3.17
   ATP [cytosol] + H2O [cytosol] + D-ribose [periplasm] => ADP [cytosol] + H+ [cytosol] + phosphate [cytosol] + D-ribose [cytosol]

914. D-ribose transport out via ABC system, periplasmatic (RIBABCtepp)
   ATP [cytosol] + H2O [cytosol] + D-ribose [cytosol] => ADP [cytosol] + H+ [cytosol] + phosphate [cytosol] + D-ribose [periplasm]

915. L-Rhamnose diffusion extracellular to periplasm (RMNtex)
   L-Rhamnose [extracellular space] <=> L-Rhamnose [periplasm]

916. L-rhamnose transport via proton symport, periplasmatic (RMNt2pp)
   H+ [periplasm] + L-Rhamnose [periplasm] <=> H+ [cytosol] + L-Rhamnose [cytosol]

917. SKF 104557 Carbamyl Glucuronide diffusion extracellular to periplasm (RPN_104557_CB_GLCtex)
   SKF 104557 Carbamyl Glucuronide [extracellular space] <=> SKF 104557 Carbamyl Glucuronide [periplasm]

918. Glucuronate transport in via proton symport SKF 104557 Carbamyl Glucuronide, periplasmatic (RPN_104557_CB_GLCt2pp)
   H+ [periplasm] + SKF 104557 Carbamyl Glucuronide [periplasm] => H+ [cytosol] + SKF 104557 Carbamyl Glucuronide [cytosol]

919. beta-glucuronidase reaction product export SKF 104557  (N-Despropyl Ropinirole), periplasmatic (RPN_104557tepp)
   SKF 104557 (N-Despropyl Ropinirole) [cytosol] => SKF 104557 (N-Despropyl Ropinirole) [periplasm]

920. SKF 104557  (N-Despropyl Ropinirole) diffusion extracellular to periplasm (RPN_104557tex)
   SKF 104557 (N-Despropyl Ropinirole) [extracellular space] <=> SKF 104557 (N-Despropyl Ropinirole) [periplasm]

921. SKF 96990 Glucuronide diffusion extracellular to periplasm (RPN_96990_GLCtex)
   SKF 96990 Glucuronide [extracellular space] <=> SKF 96990 Glucuronide [periplasm]

922. Glucuronate transport in via proton symport SKF 96990 Glucuronide, periplasmatic (RPN_96990_GLCt2pp)
   H+ [periplasm] + SKF 96990 Glucuronide [periplasm] => H+ [cytosol] + SKF 96990 Glucuronide [cytosol]

923. beta-glucuronidase reaction product export SKF 96990, periplasmatic (RPN_96990tepp)
   SKF 96990 [cytosol] => SKF 96990 [periplasm]

924. SKF 96990 diffusion extracellular to periplasm (RPN_96990tex)
   SKF 96990 [extracellular space] <=> SKF 96990 [periplasm]

925. SKF 89124 Glucuronide diffusion extracellular to periplasm (RPN_OH_GLCtex)
   SKF 89124 Glucuronide [extracellular space] <=> SKF 89124 Glucuronide [periplasm]

926. Glucuronate transport in via proton symport SKF 89124 Glucuronide, periplasmatic (RPN_OH_GLCt2pp)
   H+ [periplasm] + SKF 89124 Glucuronide [periplasm] => H+ [cytosol] + SKF 89124 Glucuronide [cytosol]

927. beta-glucuronidase reaction product export Hydroxy Ropinirole, periplasmatic (RPN_OHtepp)
   Hydroxy Ropinirole [cytosol] => Hydroxy Ropinirole [periplasm]

928. Hydroxy Ropinirole diffusion extracellular to periplasm (RPN_OHtex)
   Hydroxy Ropinirole [extracellular space] <=> Hydroxy Ropinirole [periplasm]

929. rosuvastatin-glucuronide diffusion extracellular to periplasm (RSVGLUCtex)
   rosuvastatin-glucuronide [extracellular space] <=> rosuvastatin-glucuronide [periplasm]

930. Glucuronate transport in via proton symport rosuvastatin-glucuronide, periplasmatic (RSVGLUCt2pp)
   H+ [periplasm] + rosuvastatin-glucuronide [periplasm] => H+ [cytosol] + rosuvastatin-glucuronide [cytosol]

931. beta-glucuronidase reaction product export rosuvastatin, periplasmatic (RSVtepp)
   rosuvastatin [cytosol] => rosuvastatin [periplasm]

932. rosuvastatin diffusion extracellular to periplasm (RSVtex)
   rosuvastatin [extracellular space] <=> rosuvastatin [periplasm]

933. R-6-Hydroxywarfarin Glucuronate diffusion extracellular to periplasm (R_6OH_WARF_GLCtex)
   R-6-Hydroxywarfarin Glucuronate [extracellular space] <=> R-6-Hydroxywarfarin Glucuronate [periplasm]

934. Glucuronate transport in via proton symport R-6-Hydroxywarfarin Glucuronate, periplasmatic (R_6OH_WARF_GLCt2pp)
   R-6-Hydroxywarfarin Glucuronate [periplasm] + H+ [periplasm] => R-6-Hydroxywarfarin Glucuronate [cytosol] + H+ [cytosol]

935. beta-glucuronidase reaction product export R-6-Hydroxywarfarin, periplasmatic (R_6OH_WARFtepp)
   R-6-Hydroxywarfarin [cytosol] => R-6-Hydroxywarfarin [periplasm]

936. R-6-Hydroxywarfarin diffusion extracellular to periplasm (R_6OH_WARFtex)
   R-6-Hydroxywarfarin [extracellular space] <=> R-6-Hydroxywarfarin [periplasm]

937. R-7-Hydroxy Warfarin Glucuronate diffusion extracellular to periplasm (R_7OH_WARF_GLCtex)
   R-7-Hydroxy Warfarin Glucuronate [extracellular space] <=> R-7-Hydroxy Warfarin Glucuronate [periplasm]

938. Glucuronate transport in via proton symport R-7-Hydroxy Warfarin Glucuronate, periplasmatic (R_7OH_WARF_GLCt2pp)
   R-7-Hydroxy Warfarin Glucuronate [periplasm] + H+ [periplasm] => R-7-Hydroxy Warfarin Glucuronate [cytosol] + H+ [cytosol]

939. beta-glucuronidase reaction product export R-7-Hydroxywarfarin, periplasmatic (R_7OH_WARFtepp)
   R-7-Hydroxywarfarin [cytosol] => R-7-Hydroxywarfarin [periplasm]

940. R-7-Hydroxywarfarin diffusion extracellular to periplasm (R_7OH_WARFtex)
   R-7-Hydroxywarfarin [extracellular space] <=> R-7-Hydroxywarfarin [periplasm]

941. R-8-Hydroxywarfarin Glucuronate diffusion extracellular to periplasm (R_8OH_WARF_GLCtex)
   R-8-Hydroxywarfarin Glucuronate [extracellular space] <=> R-8-Hydroxywarfarin Glucuronate [periplasm]

942. Glucuronate transport in via proton symport R-8-Hydroxywarfarin Glucuronate, periplasmatic (R_8OH_WARF_GLCt2pp)
   R-8-Hydroxywarfarin Glucuronate [periplasm] + H+ [periplasm] => R-8-Hydroxywarfarin Glucuronate [cytosol] + H+ [cytosol]

943. beta-glucuronidase reaction product export R-8-Hydroxywarfarin, periplasmatic (R_8OH_WARFtepp)
   R-8-Hydroxywarfarin [cytosol] => R-8-Hydroxywarfarin [periplasm]

944. R-8-Hydroxywarfarin diffusion extracellular to periplasm (R_8OH_WARFtex)
   R-8-Hydroxywarfarin [extracellular space] <=> R-8-Hydroxywarfarin [periplasm]

945. Salicin diffusion extracellular to periplasm (SALCNtex)
   Salicin [extracellular space] <=> Salicin [periplasm]

946. salicin transport via PEP:Pyr PTS, periplasmatic (SALCptspp)
   Phosphoenolpyruvate [cytosol] + Salicin [periplasm] => Pyruvate [cytosol] + Salicin 6-phosphate [cytosol]

947. D-glucitol diffusion extracellular to periplasm (SBT_Dtex)
   D-glucitol [extracellular space] <=> D-glucitol [periplasm]

948. D sorbitol transport via PEPPyr PTS, periplasmatic (SBTptspp)
   Phosphoenolpyruvate [cytosol] + D-glucitol [periplasm] => Pyruvate [cytosol] + D-Sorbitol 6-phosphate [cytosol]

949. beta-glucuronidase reaction product export Sb-611855 (Intermediate Of M3), periplasmatic (SB_611855tepp)
   Sb-611855 (Intermediate Of M3) [cytosol] => Sb-611855 (Intermediate Of M3) [periplasm]

950. Sb-611855 (Intermediate Of M3) diffusion extracellular to periplasm (SB_611855tex)
   Sb-611855 (Intermediate Of M3) [extracellular space] <=> Sb-611855 (Intermediate Of M3) [periplasm]

951. beta-glucuronidase reaction product export Sb_Y (Intermediate Of M4), periplasmatic (SB_Ytepp)
   Sb_Y (Intermediate Of M4) [cytosol] => Sb_Y (Intermediate Of M4) [periplasm]

952. Sb_Y (Intermediate Of M4) diffusion extracellular to periplasm (SB_Ytex)
   Sb_Y (Intermediate Of M4) [extracellular space] <=> Sb_Y (Intermediate Of M4) [periplasm]